Protein export - Paenibacillus sp. M2
KEGG pathway pamz03060
Organism: Paenibacillus sp. M2 (Prokaryotes > Bacteria > Bacilli > Paenibacillus)
Projected from a reference pathway through KEGG orthologs, so not all of it need apply to this organism.
Only part of this genome's gene assignments is listed here.
Class: Genetic Information Processing > Folding, sorting and degradation

The protein export is the active transport of proteins from the cytoplasm to the exterior of the cell, or to the periplasmic compartment in Gram-negative bacteria. The sec dependent pathway is the general protein export system that transports newly synthesized proteins into or across the cell membrane. The translocation channel is formed from a conserved trimeric membrane protein complex, called the Sec61/SecY complex. The twin-arginine translocation (Tat) pathway is another protein transport system that transports folded proteins in bacteria, archaea, and chloroplasts. Many Tat systems comprise three functionally different membrane proteins, TatA, TatB, and TatC, but TatA and TatE seem to have overlapping functions, with TatA having by far the more important role.

Genes
- ffs (ACETMN_00640): signal recognition particle 4.5S RNA [K01983]
- secG (ACETMN_00940): preprotein translocase subunit SecG [K03075]
- ftsY (ACETMN_11505): fused signal recognition particle receptor [K03110]
